One subsystem of AGORA2 Acinetobacter baumannii OIFC032, a genome-scale metabolic model of Acinetobacter baumannii OIFC032, version 2.01: 16 reactions and 23 genes.

1. aldehyde dehydrogenase (aminoacetaldehyde, nad[c]), EC 1.2.1.3
   Aminoacetaldehyde + H2O + NAD+ <-> Glycine + 2 H+ + NADH  (cytosol)
   Genes: ACIN5032_RS06630 or ACIN5032_RS08870 or ACIN5032_RS09700 or ACIN5032_RS16815 or ACIN5032_RS14940

2. acetate kinase, EC 2.7.2.1
   Acetate + ATP <-> Acetyl phosphate + ADP  (cytosol)
   Genes: ACIN5032_RS06800

3. phosphotransacetylase, EC 2.3.1.8
   Acetyl-CoA + phosphate <-> Acetyl phosphate + CoA  (cytosol)
   Genes: ACIN5032_RS06795

4. 2-Oxogluterate synthase, EC 1.2.4.2, 1.8.1.4, 2.3.1.61
   CO2 + NADH + Succinyl-CoA -> 2-Oxoglutarate + CoA + NAD+  (cytosol)
   Genes: ACIN5032_RS17940 or ACIN5032_RS17930 or ACIN5032_RS17935

5. alcohol dehydrogenase (glycerol), EC 1.1.1.1
   D-Glyceraldehyde + H+ + NADH <-> Glycerol + NAD+  (cytosol)
   Genes: ACIN5032_RS14925 or ACIN5032_RS18015 or ACIN5032_RS21320 or ACIN5032_RS13485 or ACIN5032_RS14665

6. L-Lactate dehydrogenase, irreversible
   2 Ferricytochrome c + L-lactate -> 2 Ferrocytochrome C + 2 H+ + Pyruvate  (cytosol)
   Genes: ACIN5032_RS22005

7. D-Lactate Dehydrogenase, EC 1.1.1.28
   D-lactate + NAD+ <-> H+ + NADH + Pyruvate  (cytosol)

8. pyruvate decarboxylase, EC 4.1.1.1
   H+ + Pyruvate -> Acetaldehyde + CO2  (cytosol)
   Genes: ACIN5032_RS16805

9. acetaldehyde dehydrogenase (acetylating), EC 1.2.1.10
   Acetaldehyde + CoA + NAD+ <-> Acetyl-CoA + H+ + NADH  (cytosol)

10. Acetyl-CoA:carbon-dioxide ligase (ADP-forming), EC 6.4.1.2
   Acetyl-CoA + Carboxybiotin-carboxyl-carrier protein -> Holocarboxylase (biotin covalent bound to Lys residue of apoC) + Malonyl-CoA  (cytosol)
   Genes: ACIN5032_RS07475 and ACIN5032_RS18745

11. L-Lactate dehydrogenase (ubiquinone), EC 1.1.2.3
   L-lactate + Ubiquinone-8 -> Pyruvate + Ubiquinol-8  (cytosol)
   Genes: ACIN5032_RS22005

12. L-Lactate dehydrogenase (menaquinone), EC 1.1.2.3
   L-lactate + Menaquinone 8 -> Menaquinol 8 + Pyruvate  (cytosol)
   Genes: ACIN5032_RS22005

13. Malic Enzyme (NADP), EC 1.1.1.40
   L-malate + NADP+ -> CO2 + NADPH + Pyruvate  (cytosol)
   Genes: ACIN5032_RS16380

14. phosphoenolpyruvate carboxylase, reversible, EC 4.1.1.31
   H+ + Oxaloacetate + phosphate <-> CO2 + H2O + Phosphoenolpyruvate  (cytosol)
   Genes: ACIN5032_RS21390

15. Hydroxyacylglutathione Hydrolase, EC 3.1.2.6
   H2O + (R)-S-lactoylglutathionate(1-) -> Reduced glutathione + H+ + D-lactate  (cytosol)
   Genes: ACIN5032_RS15395

16. Lactoylglutathione Lyase, EC 4.4.1.5
   Reduced glutathione + methylglyoxal -> (R)-S-lactoylglutathionate(1-)  (cytosol)
   Genes: ACIN5032_RS16695

Subsystem: Pyruvate metabolism